One subsystem of SRR9220394.asm1 (Gibbons-Lab/2021_microbiome_course_data), a genome-scale metabolic model of an organism or community that the file does not name: 3 reactions and 1 gene.
The model file names no subsystems; reactions are grouped by the subsystem or pathway that their identifiers have in BiGG, VMH, KEGG or MetaCyc, so a group may be only a fragment of its pathway.

reaction | equation | compartment | EC | gene rule | PMID
2 succinyl 6 hydroxy 2 4 cyclohexadiene 1 carboxylate synthase | 2-Oxoglutarate + H+ + Isochorismate ⇌ 2-Succinyl-6-hydroxy-2,4-cyclohexadiene-1-carboxylate + CO2 + Pyruvate | cytosol | 2.2.1.9, 2.5.1.64, 4.1.1.71, 4.1.3.-, 4.2.99.20 | - | -
AMMQLT8_2 | 2-Demethylmenaquinol 8 + S-Adenosyl-L-methionine → S-Adenosyl-L-homocysteine + 3 H+ + Menaquinone 8 | cytosol | - | - | -
R05611 | All-trans-Heptaprenyl diphosphate + Isopentenyl diphosphate → All-trans-Octaprenyl diphosphate + Diphosphate | cytosol | - | k141_362_17 | -

Subsystem: Ubiquinone and other terpenoid-quinone biosynthesis